158879.11 (emmamglass/PATHGENN): Nicotinate and nicotinamide metabolism
Organism: Staphylococcus aureus subsp. aureus N315
14 reactions and 17 genes.
The model file names no subsystems; reactions are grouped by the subsystem or pathway that their identifiers have in BiGG, VMH, KEGG or MetaCyc, so a group may be only a fragment of its pathway.
Gene identifiers with a prefix, such as saga:M5M_19155, appear to be sequence matches in KEGG and can belong to other species.

1. Quinolinate Synthase, EC 2.5.1.72
   Iminoaspartate + Glycerone-phosphate -> Quinolinate + 2 H2O + Phosphate + H+  (cytosol)
   Genes: saga:M5M_19155

2. Rxnbwi-19.X, EC 2.7.1.23
   ATP + NAD <-> NADP + ADP + H+  (cytosol)
   Genes: sau:SA0865

3. Nicotinamide ribonucleotide phosphohydrolase, EC 3.1.3.5
   Nicotinamide ribonucleotide + H2O <-> N-Ribosylnicotinamide + Phosphate  (cytosol)
   Genes: sdp:NCTC12225_02140 or pgin:FRZ67_10295

4. N-ribosylnicotinamide ribohydrolase, EC 3.2.2.-, 3.2.2.1
   H2O + N-Ribosylnicotinamide -> Nicotinamide + H+ + beta-D-Ribofuranose  (cytosol)
   Genes: sau:SA2078 or sje:AAV35_000745

5. N-Ribosylnicotinamide:orthophosphate ribosyltransferase, EC 2.4.2.1
   Phosphate + N-Ribosylnicotinamide <-> H+ + Nicotinamide + Ribose 1-phosphate  (cytosol)
   Genes: sau:SA1940 or sau:SA0131

6. Nicotinamidase, EC 3.5.1.19, 3.5.1.4
   H2O + Nicotinamide <-> NH3 + Niacin  (cytosol)
   Genes: tep:TepRe1_1603

7. Nicotinate Phosphoribosyltransferase, EC 2.4.2.11
   PPi + Nicotinate ribonucleotide <-> Niacin + PRPP  (cytosol)
   Genes: aaxa:NCTC10138_01451 or sau:SA1729

8. Nicotinate D-ribonucleoside:orthophosphate ribosyltransferase, EC 2.4.2.1
   Nicotinate D-ribonucleoside + Phosphate <-> H+ + Niacin + Ribose 1-phosphate  (cytosol)
   Genes: sau:SA1940 or sau:SA0131

9. ATP:N-ribosylnicotinamide 5'-phosphotransferase, EC 2.7.1.22
   ATP + N-Ribosylnicotinamide <-> ADP + H+ + Nicotinamide ribonucleotide  (cytosol)
   Genes: smf:Smon_0517

10. Atp:Nicotinamide-Nucleotide Adenylyltransferase, Nucleus, EC 2.7.7.1, 2.7.7.18
   ATP + Nicotinamide ribonucleotide <-> NAD + PPi  (cytosol)
   Genes: mul:MUL_3692 or clt:CM240_1495 or smf:Smon_0517 or sau:SA1422

11. Nicotinamide-D-ribonucleotide amidohydrolase, EC 3.5.1.42
   H2O + Nicotinamide ribonucleotide <-> NH3 + Nicotinate ribonucleotide  (cytosol)
   Genes: saut:SAI1T1_2009230

12. Nicotinate D-ribonucleotide phosphohydrolase, EC 3.1.3.5
   Nicotinate ribonucleotide + H2O -> Nicotinate D-ribonucleoside + Phosphate  (cytosol)
   Genes: sdp:NCTC12225_02140 or pgin:FRZ67_10295

13. Atp:Nicotinamide-Nucleotide Adenylyltransferase, Nucleus, EC 2.7.7.1, 2.7.7.18
   ATP + Nicotinate ribonucleotide -> Deamido-NAD + PPi  (cytosol)
   Genes: mul:MUL_3692 or clt:CM240_1495 or smf:Smon_0517 or sau:SA1422

14. Nad(+) Synthetase, EC 6.3.1.5, 6.3.5.1
   ATP + NH3 + Deamido-NAD -> NAD + PPi + AMP + 2 H+  (cytosol)
   Genes: sau:SA1728